# Base excision repair - Synechococcus sp. JA-3-3Ab
KEGG pathway cya03410
Organism: Synechococcus sp. JA-3-3Ab (Prokaryotes > Bacteria > Cyanobacteriota > Synechococcus)
Derived from the reference map by orthology, which does not show that the pathway is active here.
Class: Genetic Information Processing > Replication and repair

Genes
- nth (CYA_0912): endonuclease III [K10773; EC 3.2.2.-, 4.2.99.18]
- CYA_0846: base excision DNA repair protein, HhH-GPD family [K10773; EC 3.2.2.-, 4.2.99.18]
- mutY (CYA_0809): A/G-specific adenine glycosylase [K03575; EC 3.2.2.31]
- CYA_0301: DNA-3-methyladenine glycosylase [K03652; EC 3.2.2.21]
- mutM (CYA_0203): formamidopyrimidine-DNA glycosylase [K10563; EC 3.2.2.23, 4.2.99.18]
- CYA_2253: uracil-DNA glycosylase, family 4 [K21929; EC 3.2.2.27]
- CYA_0412: putative uracil-DNA glycosylase, family 4 [K21929; EC 3.2.2.27]
- xth (CYA_0466): exodeoxyribonuclease III [K01142; EC 3.1.11.2]
- recJ-1 (CYA_1120): single-stranded-DNA-specific exonuclease RecJ [K07462; EC 3.1.-.-]
- recJ-2 (CYA_2826): single-stranded-DNA-specific exonuclease RecJ [K07462; EC 3.1.-.-]
- ligA (CYA_0803): DNA ligase, NAD-dependent [K01972; EC 6.5.1.2]
